AGORA2 Enterococcus faecalis 7330245 2: Ubiquinone and other terpenoid-quinone biosynthesis
Organism: Enterococcus faecalis 7330245 2
24 reactions and 9 genes.

- chorismate → 4-hydroxybenzoate + Pyruvate in the cytosol. Chorismate pyruvate lyase (EC 4.1.3.40), no gene assigned.
- 4-hydroxybenzoate + all-trans-Octaprenyl diphosphate → 3-Octaprenyl-4-hydroxybenzoate + Diphosphate in the cytosol. Hydroxybenzoate octaprenyltransferase (EC 2.5.1.39), no gene assigned.
- 3-Octaprenyl-4-hydroxybenzoate + H+ → 2-Octaprenylphenol + CO2 in the cytosol. Octaprenyl-hydroxybenzoate decarboxylase (EC 4.1.1.-), no gene assigned.
- 2-Octaprenylphenol + 2 ATP + 3 H2O + NAD+ → 2-Octaprenyl-6-hydroxyphenol + 2 ADP + 3 H+ + NADH + 2 phosphate in the cytosol. 2-Octaprenylphenol hydroxylase (anaerobic), no gene assigned.
- 2-Octaprenyl-6-hydroxyphenol + S-Adenosyl-L-methionine → 2-Octaprenyl-6-methoxyphenol + S-Adenosyl-L-homocysteine + H+ in the cytosol. 2-octaprenyl-6-hydroxyphenol methylase (EC 2.1.1.222, 2.1.1.64), no gene assigned.
- 2-Octaprenyl-6-methoxyphenol + 2 ATP + 3 H2O + NAD+ → 2-Octaprenyl-6-methoxy-1,4-benzoquinol + 2 ADP + 3 H+ + NADH + 2 phosphate in the cytosol. 2-octaprenyl-6-methoxyphenol hydroxylase (anaerobic) (EC 1.14.13.-), no gene assigned.
- 2-Octaprenyl-6-methoxy-1,4-benzoquinol + S-Adenosyl-L-methionine → 2-Octaprenyl-3-methyl-6-methoxy- 1,4-benzoquinol + S-Adenosyl-L-homocysteine + H+ in the cytosol. 2-Octaprenyl-6-methoxy-benzoquinol methylase (EC 2.1.1.201), no gene assigned.
- 2-Octaprenyl-3-methyl-6-methoxy- 1,4-benzoquinol + 2 ATP + 3 H2O + NAD+ → 2-Octaprenyl-3-methyl-5-hydroxy-6-methoxy-1,4-benzoquinol + 2 ADP + 3 H+ + NADH + 2 phosphate in the cytosol. 2-Octaprenyl-3-methyl-6-methoxy-1,4-benzoquinol hydroxylase (anaerobic) (EC 1.14.13.-), no gene assigned.
- 2-Octaprenyl-3-methyl-5-hydroxy-6-methoxy-1,4-benzoquinol + S-Adenosyl-L-methionine → S-Adenosyl-L-homocysteine + H+ + Ubiquinol-8 in the cytosol. 3-Dimethylubiquinonol 3-methyltransferase (EC 2.1.1.64), no gene assigned.
- S-Adenosyl-L-homocysteine + Menaquinol 7 + NADP+ → 2-Demethylmenaquinone 7 + S-Adenosyl-L-methionine + NADPH in the cytosol. S-adenosylmethione,2-demthylmenaquinone methyltransferase (menaquinone 7), no gene assigned.
- 2-Demethylmenaquinone 7 + CO2 + NADH + Diphosphate → 1,4-Dihydroxy-2-naphthoate + all-trans-Heptaprenyl diphosphate + NAD+ in the cytosol. 1,4-dihydroxy-2-naphthoate polyprenyltransferase (EC 2.5.1.74), no gene assigned.
- 1,4-Dihydroxy-2-naphthoate + all-trans-Octaprenyl diphosphate → 2-Demethylmenaquinone 8 + CO2 + H+ + Diphosphate in the cytosol. 1,4-dihydroxy-2-naphthoate octaprenyltransferase, encoded by 1151200.3.2000.peg.
- 2-Demethylmenaquinone 8 + S-Adenosyl-L-methionine ⇌ S-Adenosyl-L-homocysteine + H+ + Menaquinone 8 in the cytosol. S-adenosylmethione:2-demthylmenaquinone methyltransferase (menaquinone 8), no gene assigned.
- 1,4-Dihydroxy-2-naphthoate + H+ + all-trans-Octaprenyl diphosphate → 2-Demethylmenaquinol 8 + CO2 + Diphosphate in the cytosol. 1,4-dihydroxy-2-naphthoate octaprenyltransferase (EC 2.5.1.74), no gene assigned.
- 2-Demethylmenaquinol 8 + S-Adenosyl-L-methionine → S-Adenosyl-L-homocysteine + H+ + Menaquinol 8 in the cytosol. S-adenosylmethione:2-demthylmenaquinole methyltransferase (menaquinone 8) (EC 2.1.1.163), no gene assigned.
- 2-Oxoglutarate + H+ + Isochorismate ⇌ 2-Succinyl-6-hydroxy-2,4-cyclohexadiene-1-carboxylate + CO2 + Pyruvate in the cytosol. 2 succinyl 6 hydroxy 2 4 cyclohexadiene 1 carboxylate synthase (EC 4.2.99.20, 2.2.1.9), no gene assigned.
- 2-Succinyl-6-hydroxy-2,4-cyclohexadiene-1-carboxylate → H2O + o-Succinylbenzoate in the cytosol. O-succinylbenzoate-CoA synthase (EC 4.2.1.-), encoded by 1151200.3.419.peg.
- ATP + CoA + o-Succinylbenzoate → AMP + Diphosphate + O-Succinylbenzoyl-CoA in the cytosol. o-succinylbenzoate-CoA ligase (EC 6.2.1.26), encoded by 1151200.3.415.peg.
- H+ + O-Succinylbenzoyl-CoA → 1,4-Dihydroxy-2-naphthoyl-CoA + H2O in the cytosol. 1,4-dihydroxy-2-naphthoyl-CoA synthase, encoded by Q9U_RS05955.
- 1,4-Dihydroxy-2-naphthoyl-CoA + H2O → CoA + 1,4-Dihydroxy-2-naphthoate + H+ in the cytosol. 1,4-dihydroxy-2-naphthoyl-CoA hydrolase, encoded by 1151200.3.413.peg.
- O-Succinylbenzoyl-CoA → CoA + 1,4-Dihydroxy-2-naphthoate in the cytosol. naphthoate synthase (EC 4.1.3.36), encoded by 1151200.3.414.peg.
- chorismate ⇌ Isochorismate in the cytosol. isochorismate synthase (EC 5.4.99.6), encoded by 1151200.3.416.peg.
- 2-Oxoglutarate + H+ + Isochorismate → 2-Succinyl-5-enolpyruvyl-6-hydroxy-3-cyclohexene-1-carboxylate + CO2 in the cytosol. 2-succinyl-5-enolpyruvyl-6-hydroxy-3-cyclohexene-1-carboxylic-acid synthase (EC 2.2.1.9), encoded by 1151200.3.417.peg.
- 2-Succinyl-5-enolpyruvyl-6-hydroxy-3-cyclohexene-1-carboxylate → 2-Succinyl-6-hydroxy-2,4-cyclohexadiene-1-carboxylate + Pyruvate in the cytosol. 2-succinyl-6-hydroxy-2,4-cyclohexadiene-1-carboxylate synthase (EC 4.2.99.20), encoded by 1151200.3.418.peg.

Genes: 1151200.3.2000.peg, Q9U_RS05955, 1151200.3.416.peg, 1151200.3.413.peg, 1151200.3.414.peg, 1151200.3.417.peg, 1151200.3.418.peg, 1151200.3.415.peg, 1151200.3.419.peg